Atrazine degradation in Francisella sp. (strain TX077308)
Subsystem of Path2Models BMID000000141183, a genome-scale metabolic model of Francisella sp. (strain TX077308). It holds 1 reaction and 2 genes.
The model assigns no subsystems; reactions are grouped by the KEGG pathway of their KEGG reaction, so a group may be only a fragment of its pathway. Arrows are two-way because the pipeline did not curate directions.

1. urea-1-carboxylate amidohydrolase, EC 3.5.1.54
   3 H(+) + urea-1-carboxylate + H2O ⇌ 2 CO(2) + 2 NH4(+)  (intracellular)
   Genes: MetaCyc_GHZ6_72_MONOMER or MetaCyc_GHZ6_74_MONOMER
   KEGG R00005